A KEGG organism pathway
Organism: Bifidobacterium breve S27 (Prokaryotes > Bacteria > Actinomycetota > Bifidobacterium) (part 2 of 2)
Projected from a reference pathway through KEGG orthologs, so not all of it need apply to this organism.

Further reactions
Pyruvate <=> Acetyl-CoA. Pyruvate + CoA + NAD+ <=> Acetyl-CoA + CO2 + NADH + H+ (R00209, EC 1.2.1.104). Catalysed by dihydrolipoyl dehydrogenase: pdhD.
L-Tyrosine <=> 3-(4-Hydroxyphenyl)pyruvate. L-Tyrosine + 2-Oxoglutarate <=> 3-(4-Hydroxyphenyl)pyruvate + L-Glutamate (R00734, EC 2.6.1.1, 2.6.1.9). Catalysed by aspartate aminotransferase: aspC; histidinol-phosphate aminotransferase: hisC; aspartate aminotransferase: BS27_0990.
Dimethylallyl diphosphate <=> tRNA containing 6-isopentenyladenosine. Dimethylallyl diphosphate + tRNA adenine <=> Diphosphate + tRNA containing 6-isopentenyladenosine (R01122, EC 2.5.1.75). Catalysed by tRNA dimethylallyltransferase: miaA (BS27_1210).
Dimethylallyl diphosphate <=> 1-Hydroxy-2-methyl-2-butenyl 4-diphosphate. Dimethylallyl diphosphate + 2 Oxidized ferredoxin + H2O <=> 1-Hydroxy-2-methyl-2-butenyl 4-diphosphate + 2 Reduced ferredoxin + 2 H+ (R08210, EC 1.17.7.4). Catalysed by 4-hydroxy-3-methylbut-2-en-1-yl diphosphate reductase: ispH.
(S)-2-Acetolactate <=> (R)-Acetoin. (S)-2-Acetolactate <=> (R)-Acetoin + CO2 (R02948, EC 4.1.1.5). Catalysed by acetolactate decarboxylase: aldB (BS27_1624).
L-Valine <=> 3-Methyl-2-oxobutanoic acid. L-Valine + Pyruvate <=> 3-Methyl-2-oxobutanoic acid + L-Alanine (R01215, EC 2.6.1.66). Catalysed by alanine-synthesizing transaminase: BS27_1001.
2-Oxoglutarate <=> Succinyl-CoA. 2-Oxoglutarate + CoA + NAD+ <=> Succinyl-CoA + CO2 + NADH + H+ (R08549, EC 1.2.1.105). Catalysed by dihydrolipoyl dehydrogenase: pdhD.
L-Glutamate <=> 2-Oxoglutarate. 2 L-Glutamate + NADP+ <=> L-Glutamine + 2-Oxoglutarate + NADPH + H+ (R00114, EC 1.4.1.13). Catalysed by glutamate synthase (NADPH) large chain: gltB (BS27_0946); glutamate synthase (NADPH) small chain: gltD (BS27_0947).
L-Glutamate <=> L-Glutamyl 5-phosphate. ATP + L-Glutamate <=> ADP + L-Glutamyl 5-phosphate (R00239, EC 2.7.2.11). Catalysed by glutamate 5-kinase: proB (BS27_1726).
L-Glutamate <=> N-Acetyl-L-glutamate. Acetyl-CoA + L-Glutamate <=> CoA + N-Acetyl-L-glutamate (R00259, EC 2.3.1.1). Catalysed by glutamate N-acetyltransferase / amino-acid N-acetyltransferase: argJ (BS27_0685).
N-Acetyl-L-glutamate <=> N-Acetyl-L-glutamate 5-phosphate. ATP + N-Acetyl-L-glutamate <=> ADP + N-Acetyl-L-glutamate 5-phosphate (R02649, EC 2.7.2.8). Catalysed by acetylglutamate kinase: argB (BS27_0686).
3-Phospho-D-glycerate <=> 3-Phospho-D-glyceroyl phosphate. ATP + 3-Phospho-D-glycerate <=> ADP + 3-Phospho-D-glyceroyl phosphate (R01512, EC 2.7.2.3). Catalysed by phosphoglycerate kinase: pgk (BS27_0996).
3-Phospho-D-glycerate <=> 3-Phosphonooxypyruvate. 3-Phospho-D-glycerate + NAD+ <=> 3-Phosphonooxypyruvate + NADH + H+ (R01513, EC 1.1.1.95). Catalysed by D-3-phosphoglycerate dehydrogenase / 2-oxoglutarate reductase: serA1 (BS27_1291).
L-Serine <=> Pyruvate. L-Serine <=> Pyruvate + Ammonia (R00220, EC 4.3.1.17, 4.3.1.19). Catalysed by L-serine dehydratase: sdaA (BS27_0738); threonine dehydratase: tdcB (BS27_1847).
L-Serine <=> O-Phospho-L-serine. O-Phospho-L-serine + H2O <=> L-Serine + Orthophosphate (R00582, EC 3.1.3.3). Catalysed by phosphoserine phosphatase: serB1 (BS27_1411).
O-Phospho-L-serine <=> 3-Phosphonooxypyruvate. O-Phospho-L-serine + 2-Oxoglutarate <=> 3-Phosphonooxypyruvate + L-Glutamate (R04173, EC 2.6.1.52). Catalysed by phosphoserine aminotransferase: serC (BS27_1552).
L-Serine <=> L-Cysteine. L-Serine + Hydrogen sulfide <=> L-Cysteine + H2O (R00891, EC 4.2.1.22). Catalysed by cystathionine beta-synthase: cysK (BS27_0529).
L-Serine <=> L-Cystathionine. L-Serine + L-Homocysteine <=> L-Cystathionine + H2O (R01290, EC 4.2.1.22). Catalysed by cystathionine beta-synthase: cysK.
L-Cystathionine <=> L-Homocysteine. L-Cystathionine + H2O <=> L-Homocysteine + Ammonia + Pyruvate (R01286, EC 4.4.1.13). Catalysed by cysteine-S-conjugate beta-lyase: metC1 (BS27_0641); cysteine-S-conjugate beta-lyase: metC2 (BS27_0806).
2-(2'-Methylthio)ethylmalic acid <=> 3-(2'-Methylthio)ethylmalic acid (R08620, EC 4.2.1.170). Catalysed by 3-isopropylmalate/(R)-2-methylmalate dehydratase large subunit: leuC.
2-Oxo-5-methylthiopentanoic acid <=> Homomethionine. 2-Oxo-5-methylthiopentanoic acid + L-Amino acid <=> Homomethionine + 2-Oxo acid (R08622, EC 2.6.1.-). Catalysed by branched-chain amino acid aminotransferase: ilvE.
L-Homocysteine <=> L-Methionine. 5-Methyltetrahydropteroyltri-L-glutamate + L-Homocysteine <=> Tetrahydropteroyltri-L-glutamate + L-Methionine (R04405, EC 2.1.1.14). Catalysed by 5-methyltetrahydropteroyltriglutamate--homocysteine methyltransferase: metE (BS27_0967).
D-Glycerate <=> 2-Phospho-D-glycerate. D-Glycerate + ATP <=> 2-Phospho-D-glycerate + ADP (R08572, EC 2.7.1.165). Catalysed by glycerate 2-kinase: glxK (BS27_1249).
2-Phospho-D-glycerate <=> Phosphoenolpyruvate. 2-Phospho-D-glycerate <=> Phosphoenolpyruvate + H2O (R00658, EC 4.2.1.11). Catalysed by enolase 1/2/3: eno (BS27_0733).
2-Phospho-D-glycerate <=> 3-Phospho-D-glycerate (R01518, EC 5.4.2.11). Catalysed by 2,3-bisphosphoglycerate-dependent phosphoglycerate mutase: BS27_1148, gpm2 (BS27_1556).
Ammonia <=> L-Glutamine. L-Glutamine + H2O <=> L-Glutamate + Ammonia (R00256, EC 6.3.5.5). Catalysed by carbamoyl-phosphate synthase large subunit: carB; carbamoyl-phosphate synthase small subunit: carA.
L-Proline <=> (S)-1-Pyrroline-5-carboxylate. L-Proline + NAD+ <=> (S)-1-Pyrroline-5-carboxylate + NADH + H+ (R01248, EC 1.5.1.2). Catalysed by pyrroline-5-carboxylate reductase: proC (BS27_0823).
L-Proline <=> (S)-1-Pyrroline-5-carboxylate. L-Proline + NADP+ <=> (S)-1-Pyrroline-5-carboxylate + NADPH + H+ (R01251, EC 1.5.1.2). Catalysed by pyrroline-5-carboxylate reductase: proC.
Links sn-Glycerol 3-phosphate and Glycerol. sn-Glycerol 3-phosphate + H2O <=> Glycerol + Orthophosphate (R00841, EC 3.1.3.21). Catalysed by glycerol-1-phosphatase: BS27_0706.
Links D-Glyceraldehyde and D-Glycerate. D-Glyceraldehyde + NAD+ + H2O <=> D-Glycerate + NADH + H+ (R01752, EC 1.2.1.3). Catalysed by aldehyde dehydrogenase (NAD+): aldH.
Phosphatidate <=> CDP-diacylglycerol. CTP + Phosphatidate <=> Diphosphate + CDP-diacylglycerol (R01799, EC 2.7.7.41). Catalysed by phosphatidate cytidylyltransferase: cdsA (BS27_1078).
Phosphatidate <=> 1-Acyl-sn-glycerol 3-phosphate. Phosphatidate + CoA <=> 1-Acyl-sn-glycerol 3-phosphate + Acyl-CoA (R02241, EC 2.3.1.51). Catalysed by 1-acyl-sn-glycerol-3-phosphate acyltransferase: plsC2 (BS27_1195).
L-Glutamate 5-semialdehyde <=> L-Glutamyl 5-phosphate. L-Glutamate 5-semialdehyde + Orthophosphate + NADP+ <=> L-Glutamyl 5-phosphate + NADPH + H+ (R03313, EC 1.2.1.41). Catalysed by glutamate-5-semialdehyde dehydrogenase: proA (BS27_0723).
N-Acetyl-L-glutamate 5-semialdehyde <=> N-Acetyl-L-glutamate 5-phosphate. N-Acetyl-L-glutamate 5-semialdehyde + Orthophosphate + NADP+ <=> N-Acetyl-L-glutamate 5-phosphate + NADPH + H+ (R03443, EC 1.2.1.38). Catalysed by N-acetyl-gamma-glutamyl-phosphate reductase: argC (BS27_0684).
sn-Glycerol 3-phosphate <=> Glycerone phosphate. sn-Glycerol 3-phosphate + NAD+ <=> Glycerone phosphate + NADH + H+ (R00842, EC 1.1.1.94). Catalysed by glycerol-3-phosphate dehydrogenase (NAD(P)+): gpsA (BS27_0328).
sn-Glycerol 3-phosphate <=> Glycerone phosphate. sn-Glycerol 3-phosphate + NADP+ <=> Glycerone phosphate + NADPH + H+ (R00844, EC 1.1.1.94). Catalysed by glycerol-3-phosphate dehydrogenase (NAD(P)+): gpsA.
D-Ribulose 5-phosphate <=> D-Xylulose 5-phosphate (R01529, EC 5.1.3.1). Catalysed by ribulose-phosphate 3-epimerase: rpe1 (BS27_1044).
D-Fructose 1,6-bisphosphate <=> Glycerone phosphate + D-Glyceraldehyde 3-phosphate (R01068, EC 4.1.2.13). Catalysed by fructose-bisphosphate aldolase, class II: fba (BS27_0106).
D-Glyceraldehyde 3-phosphate <=> Glycerone phosphate (R01015, EC 5.3.1.1). Catalysed by triosephosphate isomerase (TIM): tpi (BS27_0997).
D-Glyceraldehyde 3-phosphate <=> 3-Phospho-D-glyceroyl phosphate. D-Glyceraldehyde 3-phosphate + Orthophosphate + NAD+ <=> 3-Phospho-D-glyceroyl phosphate + NADH + H+ (R01061, EC 1.2.1.12). Catalysed by glyceraldehyde 3-phosphate dehydrogenase (phosphorylating): gap (BS27_1255).
D-Glyceraldehyde 3-phosphate + D-Fructose 6-phosphate <=> D-Erythrose 4-phosphate + D-Xylulose 5-phosphate. D-Fructose 6-phosphate + D-Glyceraldehyde 3-phosphate <=> D-Erythrose 4-phosphate + D-Xylulose 5-phosphate (R01067, EC 2.2.1.1). Catalysed by transketolase: tkt (BS27_1005).
D-Glyceraldehyde 3-phosphate + Sedoheptulose 7-phosphate <=> D-Xylulose 5-phosphate + D-Ribose 5-phosphate. Sedoheptulose 7-phosphate + D-Glyceraldehyde 3-phosphate <=> D-Ribose 5-phosphate + D-Xylulose 5-phosphate (R01641, EC 2.2.1.1). Catalysed by transketolase: tkt.
D-Ribose 5-phosphate <=> 5-Phospho-alpha-D-ribose 1-diphosphate. ATP + D-Ribose 5-phosphate <=> AMP + 5-Phospho-alpha-D-ribose 1-diphosphate (R01049, EC 2.7.6.1). Catalysed by ribose-phosphate pyrophosphokinase: prsA (BS27_0260), prsA (BS27_0783).
D-Ribose 5-phosphate <=> D-Ribulose 5-phosphate (R01056, EC 5.3.1.6). Catalysed by ribose 5-phosphate isomerase A: rpi (BS27_1582).
D-Glyceraldehyde 3-phosphate + Sedoheptulose 7-phosphate <=> D-Erythrose 4-phosphate + D-Fructose 6-phosphate. Sedoheptulose 7-phosphate + D-Glyceraldehyde 3-phosphate <=> D-Erythrose 4-phosphate + D-Fructose 6-phosphate (R08575, EC 2.2.1.2). Catalysed by transaldolase: tal (BS27_1004).
2-Oxoadipate <=> Glutaryl-CoA. 2-Oxoadipate + CoA + NAD+ <=> Glutaryl-CoA + CO2 + NADH + H+ (R01933, EC 1.2.1.-). Catalysed by dihydrolipoyl dehydrogenase: pdhD.
Indole <=> L-Tryptophan. L-Serine + Indole <=> L-Tryptophan + H2O (R00674, EC 4.2.1.20). Catalysed by tryptophan synthase alpha chain: trpA; tryptophan synthase beta chain: trpBC.
Propanoyl-CoA <=> (S)-Methylmalonyl-CoA. ATP + Propanoyl-CoA + HCO3- <=> ADP + Orthophosphate + (S)-Methylmalonyl-CoA (R01859, EC 6.4.1.3). Catalysed by propionyl-CoA carboxylase beta subunit: accD (BS27_1713); acetyl-CoA/propionyl-CoA/long-chain acyl-CoA carboxylase, biotin carboxylase, biotin carboxyl carrier protein: accC.
Prephenate <=> 3-(4-Hydroxyphenyl)pyruvate. Prephenate + NAD+ <=> 3-(4-Hydroxyphenyl)pyruvate + CO2 + NADH + H+ (R01728, EC 1.3.1.12). Catalysed by prephenate dehydrogenase: tyrA2 (BS27_1232).
Isocitrate <=> Oxalosuccinate. Isocitrate + NADP+ <=> Oxalosuccinate + NADPH + H+ (R01899, EC 1.1.1.42). Catalysed by isocitrate dehydrogenase: icdA (BS27_1087).
Oxalosuccinate <=> 2-Oxoglutarate. Oxalosuccinate <=> 2-Oxoglutarate + CO2 (R00268, EC 1.1.1.42). Catalysed by isocitrate dehydrogenase: icdA.
D-Glucose 1-phosphate <=> alpha-D-Glucose 6-phosphate (R00959, EC 5.4.2.2). Catalysed by phosphoglucomutase: pgm (BS27_1577).
alpha-D-Glucose 6-phosphate <=> beta-D-Glucose 6-phosphate (R02739, EC 5.1.3.15, 5.3.1.9). Catalysed by glucose-6-phosphate 1-epimerase: BS27_0854; glucose-6-phosphate isomerase: gpi (BS27_0409).
beta-D-Glucose 6-phosphate <=> D-Glucono-1,5-lactone 6-phosphate. beta-D-Glucose 6-phosphate + NADP+ <=> D-Glucono-1,5-lactone 6-phosphate + NADPH + H+ (R02736, EC 1.1.1.363, 1.1.1.49). Catalysed by glucose-6-phosphate 1-dehydrogenase: zwf (BS27_0243).
D-Glucono-1,5-lactone 6-phosphate <=> 6-Phospho-D-gluconate. D-Glucono-1,5-lactone 6-phosphate + H2O <=> 6-Phospho-D-gluconate (R02035, EC 3.1.1.31). Catalysed by 6-phosphogluconolactonase: pgl (BS27_0241); 6-phosphogluconolactonase: BS27_0201.
6-Phospho-D-gluconate <=> D-Ribulose 5-phosphate. 6-Phospho-D-gluconate + NADP+ <=> D-Ribulose 5-phosphate + CO2 + NADPH + H+ (R01528, EC 1.1.1.44). Catalysed by 6-phosphogluconate dehydrogenase: gnt (BS27_0240).
6-Phospho-D-gluconate <=> D-Ribulose 5-phosphate. 6-Phospho-D-gluconate + NAD+ <=> D-Ribulose 5-phosphate + CO2 + NADH + H+ (R10221, EC 1.1.1.343). Catalysed by 6-phosphogluconate dehydrogenase: gnt.
beta-D-Glucose 6-phosphate <=> D-Glucono-1,5-lactone 6-phosphate. beta-D-Glucose 6-phosphate + NAD+ <=> D-Glucono-1,5-lactone 6-phosphate + NADH + H+ (R10907, EC 1.1.1.363). Catalysed by glucose-6-phosphate 1-dehydrogenase: zwf.
alpha-D-Glucose 6-phosphate <=> beta-D-Fructose 6-phosphate (R02740, EC 5.3.1.9). Catalysed by glucose-6-phosphate isomerase: gpi.
alpha-D-Glucose 6-phosphate <=> D-Fructose 6-phosphate (R13199, EC 5.3.1.9). Catalysed by glucose-6-phosphate isomerase: gpi.
D-Glucose 1-phosphate <=> D-Glucose 6-phosphate (R08639, EC 5.4.2.2). Catalysed by phosphoglucomutase: pgm.
D-Glucose 6-phosphate <=> D-Glucose. ATP + D-Glucose <=> ADP + D-Glucose 6-phosphate (R00299, EC 2.7.1.2). Catalysed by glucokinase: BS27_0166, BS27_0852.
D-Glucose 6-phosphate <=> D-Fructose 6-phosphate (R00771, EC 5.3.1.9). Catalysed by glucose-6-phosphate isomerase: gpi.
1D-myo-Inositol 3-phosphate <=> myo-Inositol. 1D-myo-Inositol 3-phosphate + H2O <=> myo-Inositol + Orthophosphate (R01187, EC 3.1.3.25). Catalysed by myo-inositol-1(or 4)-monophosphatase: BS27_1400.
Starch <=> D-Glucose 1-phosphate. Starch + Orthophosphate <=> Amylose + D-Glucose 1-phosphate (R02111, EC 2.4.1.1). Catalysed by glycogen phosphorylase: glgP1 (BS27_0069); 4-alpha-glucanotransferase: malQ1 (BS27_0130), malQ2 (BS27_1637); pullulanase: apuB (BS27_0137).
Starch <=> Maltose + Dextrin. Starch <=> Dextrin + Maltose (R02112, EC 3.2.1.133). Catalysed by cyclomaltodextrinase / maltogenic alpha-amylase / neopullulanase: BS27_0871.
Maltodextrin <=> Maltose. Maltodextrin + H2O <=> Maltose (R11262, EC 3.2.1.133). Catalysed by cyclomaltodextrinase / maltogenic alpha-amylase / neopullulanase: BS27_0871.
L-Homoserine <=> O-Succinyl-L-homoserine. Succinyl-CoA + L-Homoserine <=> CoA + O-Succinyl-L-homoserine (R01777, EC 2.3.1.46). Catalysed by homoserine O-succinyltransferase/O-acetyltransferase: metA (BS27_0310).
O-Succinyl-L-homoserine <=> Succinate + L-Cystathionine. O-Succinyl-L-homoserine + L-Cysteine <=> L-Cystathionine + Succinate (R03260, EC 2.5.1.48). Catalysed by cystathionine gamma-synthase: metB (BS27_0530).
Succinate <=> Succinyl-CoA. ATP + Succinate + CoA <=> ADP + Orthophosphate + Succinyl-CoA (R00405, EC 6.2.1.5). Catalysed by succinyl-CoA synthetase alpha subunit: sucD (BS27_1020); succinyl-CoA synthetase beta subunit: sucC (BS27_1019).
Succinate <=> Fumarate. Quinone + Succinate <=> Hydroquinone + Fumarate (R02164, EC 1.3.5.1). Catalysed by succinate dehydrogenase flavoprotein subunit: sdhA (BS27_0811); succinate dehydrogenase iron-sulfur subunit: sdhB (BS27_0810).
L-Threonine <=> Glycine. L-Threonine <=> Glycine + Acetaldehyde (R00751, EC 4.1.2.48). Catalysed by threonine aldolase: BS27_0593.
L-Threonine <=> 2-Oxobutanoate. L-Threonine <=> 2-Oxobutanoate + Ammonia (R00996, EC 4.3.1.19). Catalysed by threonine dehydratase: tdcB.
Aminofructose 6-phosphate <=> Iminoerythrose 4-phosphate. Aminofructose 6-phosphate + D-Ribose 5-phosphate <=> Iminoerythrose 4-phosphate + Sedoheptulose 7-phosphate (R06590, EC 2.2.1.1). Catalysed by transketolase: tkt.
AMP <=> ADP. ATP + AMP <=> 2 ADP (R00127, EC 2.7.4.3). Catalysed by adenylate kinase: adk (BS27_1601).
IMP <=> 1-(5'-Phosphoribosyl)-5-formamido-4-imidazolecarboxamide. IMP + H2O <=> 1-(5'-Phosphoribosyl)-5-formamido-4-imidazolecarboxamide (R01127, EC 3.5.4.10). Catalysed by phosphoribosylaminoimidazolecarboxamide formyltransferase / IMP cyclohydrolase: purH (BS27_1022).
IMP <=> Xanthosine 5'-phosphate. IMP + NAD+ + H2O <=> Xanthosine 5'-phosphate + NADH + H+ (R01130, EC 1.1.1.205). Catalysed by IMP dehydrogenase: guaC (BS27_1086), guaB (BS27_1495).
Xanthosine 5'-phosphate <=> Xanthine. Xanthosine 5'-phosphate + Diphosphate <=> Xanthine + 5-Phospho-alpha-D-ribose 1-diphosphate (R02142, EC 2.4.2.22, 2.4.2.8). Catalysed by hypoxanthine phosphoribosyltransferase: hprT (BS27_1521); xanthine phosphoribosyltransferase: xpt (BS27_0890).
(S)-Lactate <=> Pyruvate. (S)-Lactate + NAD+ <=> Pyruvate + NADH + H+ (R00703, EC 1.1.1.27). Catalysed by L-lactate dehydrogenase: ldh1 (BS27_0999), ldh2 (BS27_1296).
Ethanol <=> Acetaldehyde. Ethanol + NAD+ <=> Acetaldehyde + NADH + H+ (R00754, EC 1.1.1.1). Catalysed by acetaldehyde dehydrogenase / alcohol dehydrogenase: adh2 (BS27_1626).
5-Phosphoribosylamine <=> 5-Phospho-alpha-D-ribose 1-diphosphate. 5-Phosphoribosylamine + Diphosphate + L-Glutamate <=> L-Glutamine + 5-Phospho-alpha-D-ribose 1-diphosphate + H2O (R01072, EC 2.4.2.14). Catalysed by amidophosphoribosyltransferase: purF (BS27_0580).
L-Leucine <=> 4-Methyl-2-oxopentanoate. L-Leucine + 2-Oxoglutarate <=> 4-Methyl-2-oxopentanoate + L-Glutamate (R01090, EC 2.6.1.42). Catalysed by branched-chain amino acid aminotransferase: ilvE.
beta-D-Glucose <=> beta-D-Glucose 6-phosphate. ATP + beta-D-Glucose <=> ADP + beta-D-Glucose 6-phosphate (R01600, EC 2.7.1.2). Catalysed by glucokinase: BS27_0166, BS27_0852.
beta-D-Glucose <=> beta-D-Glucose 6-phosphate. Polyphosphate + beta-D-Glucose <=> Polyphosphate + beta-D-Glucose 6-phosphate (R02187, EC 2.7.1.63). Catalysed by polyphosphate glucokinase: BS27_1344.
Apo-[acyl-carrier protein] <=> Acyl-carrier protein. CoA + Apo-[acyl-carrier protein] <=> Adenosine 3',5'-bisphosphate + Acyl-carrier protein (R01625, EC 2.7.8.7). Catalysed by holo-[acyl-carrier protein] synthase: BS27_0350.
alpha-D-Glucose <=> alpha-D-Glucose 6-phosphate. ATP + alpha-D-Glucose <=> ADP + alpha-D-Glucose 6-phosphate (R01786, EC 2.7.1.2). Catalysed by glucokinase: BS27_0166, BS27_0852.
alpha-D-Glucose <=> alpha-D-Glucose 6-phosphate. Polyphosphate + alpha-D-Glucose <=> Polyphosphate + alpha-D-Glucose 6-phosphate (R02189, EC 2.7.1.63). Catalysed by polyphosphate glucokinase: BS27_1344.
N-Acetylornithine <=> N-Acetyl-L-glutamate 5-semialdehyde. N-Acetylornithine + 2-Oxoglutarate <=> N-Acetyl-L-glutamate 5-semialdehyde + L-Glutamate (R02283, EC 2.6.1.11). Catalysed by acetylornithine/N-succinyldiaminopimelate aminotransferase: argD (BS27_0687).
Prunasin <=> Mandelonitrile. Prunasin + H2O <=> Mandelonitrile + D-Glucose (R02558, EC 3.2.1.21). Catalysed by beta-glucosidase: BS27_1163, bgl2, bgl4, bgl5; beta-glucosidase: cldC, bgl3.
Prunasin <=> Amygdalin. Prunasin + D-Glucose <=> Amygdalin + H2O (R02985, EC 3.2.1.21). Catalysed by beta-glucosidase: BS27_1163, bgl2, bgl4, bgl5; beta-glucosidase: cldC, bgl3.
5-Phosphoribosylamine <=> 5'-Phosphoribosylglycinamide. ATP + 5-Phosphoribosylamine + Glycine <=> ADP + Orthophosphate + 5'-Phosphoribosylglycinamide (R04144, EC 6.3.4.13). Catalysed by phosphoribosylamine---glycine ligase: purD (BS27_0578).
5'-Phosphoribosyl-N-formylglycinamide <=> 2-(Formamido)-N1-(5'-phosphoribosyl)acetamidine. ATP + 5'-Phosphoribosyl-N-formylglycinamide + L-Glutamine + H2O <=> ADP + Orthophosphate + 2-(Formamido)-N1-(5'-phosphoribosyl)acetamidine + L-Glutamate (R04463, EC 6.3.5.3). Catalysed by phosphoribosylformylglycinamidine synthase: purL (BS27_0588).
2-(Formamido)-N1-(5'-phosphoribosyl)acetamidine <=> Aminoimidazole ribotide. ATP + 2-(Formamido)-N1-(5'-phosphoribosyl)acetamidine <=> ADP + Orthophosphate + Aminoimidazole ribotide (R04208, EC 6.3.3.1). Catalysed by phosphoribosylformylglycinamidine cyclo-ligase: purM (BS27_0579).
Aminoimidazole ribotide <=> 5-Carboxyamino-1-(5-phospho-D-ribosyl)imidazole. ATP + Aminoimidazole ribotide + HCO3- <=> ADP + Orthophosphate + 5-Carboxyamino-1-(5-phospho-D-ribosyl)imidazole (R07404, EC 6.3.4.18). Catalysed by 5-(carboxyamino)imidazole ribonucleotide synthase: purK (BS27_0558).
5-Carboxyamino-1-(5-phospho-D-ribosyl)imidazole <=> 1-(5-Phospho-D-ribosyl)-5-amino-4-imidazolecarboxylate (R07405, EC 5.4.99.18). Catalysed by 5-(carboxyamino)imidazole ribonucleotide mutase: purE (BS27_0557).
1-(5-Phospho-D-ribosyl)-5-amino-4-imidazolecarboxylate <=> 1-(5'-Phosphoribosyl)-5-amino-4-(N-succinocarboxamide)-imidazole. ATP + 1-(5-Phospho-D-ribosyl)-5-amino-4-imidazolecarboxylate + L-Aspartate <=> ADP + Orthophosphate + 1-(5'-Phosphoribosyl)-5-amino-4-(N-succinocarboxamide)-imidazole (R04591, EC 6.3.2.6). Catalysed by phosphoribosylaminoimidazole-succinocarboxamide synthase: purC (BS27_0589).
1-(5'-Phosphoribosyl)-5-amino-4-(N-succinocarboxamide)-imidazole <=> 1-(5'-Phosphoribosyl)-5-amino-4-imidazolecarboxamide. 1-(5'-Phosphoribosyl)-5-amino-4-(N-succinocarboxamide)-imidazole <=> Fumarate + 1-(5'-Phosphoribosyl)-5-amino-4-imidazolecarboxamide (R04559, EC 4.3.2.2). Catalysed by adenylosuccinate lyase: purB (BS27_1395).
1-(5'-Phosphoribosyl)-5-amino-4-imidazolecarboxamide <=> 1-(5'-Phosphoribosyl)-5-formamido-4-imidazolecarboxamide. 10-Formyltetrahydrofolate + 1-(5'-Phosphoribosyl)-5-amino-4-imidazolecarboxamide <=> Tetrahydrofolate + 1-(5'-Phosphoribosyl)-5-formamido-4-imidazolecarboxamide (R04560, EC 2.1.2.3). Catalysed by phosphoribosylaminoimidazolecarboxamide formyltransferase / IMP cyclohydrolase: purH.
5'-Phosphoribosylglycinamide <=> 5'-Phosphoribosyl-N-formylglycinamide. Formate + ATP + 5'-Phosphoribosylglycinamide <=> ADP + Orthophosphate + 5'-Phosphoribosyl-N-formylglycinamide (R06974, EC 6.3.1.21). Catalysed by phosphoribosylglycinamide formyltransferase 2: purT (BS27_0590).
Very-long-chain acyl-CoA <=> Very-long-chain alpha-carboxyacyl-CoA. ATP + Very-long-chain acyl-CoA + HCO3- <=> ADP + Orthophosphate + Very-long-chain alpha-carboxyacyl-CoA (R13256, EC 6.4.1.-). Catalysed by acetyl-CoA/propionyl-CoA/long-chain acyl-CoA carboxylase, biotin carboxylase, biotin carboxyl carrier protein: accC.
Links Sinigrin and Sinigrin-6-phosphate. Sinigrin + Protein N(pi)-phospho-L-histidine <=> Sinigrin-6-phosphate + Protein histidine (R13791, EC 2.7.1.-). Catalysed by beta-glucoside PTS system EIICBA component: fruA (BS27_1576).
UDP-glucose <=> D-Glucose 1-phosphate. UTP + D-Glucose 1-phosphate <=> Diphosphate + UDP-glucose (R00289, EC 2.7.7.9). Catalysed by UTP--glucose-1-phosphate uridylyltransferase: ugpA (BS27_1028).
D-Fructose <=> D-Fructose 6-phosphate. ATP + D-Fructose <=> ADP + D-Fructose 6-phosphate (R00760, EC 2.7.1.4). Catalysed by fructokinase: BS27_1275.
Sucrose <=> D-Fructose. Sucrose + H2O <=> D-Fructose + D-Glucose (R00801, EC 3.2.1.20, 3.2.1.26). Catalysed by alpha-glucosidase: BS27_0125, agl4 (BS27_0131); beta-fructofuranosidase: fosC (BS27_1343).
Enzyme N6-(dihydrolipoyl)lysine + NAD+ <=> Enzyme N6-(lipoyl)lysine + NADH + H+ (R07618, EC 1.8.1.4). Catalysed by dihydrolipoyl dehydrogenase: pdhD.

This pathway is Biosynthesis of secondary metabolites - Bifidobacterium breve S27.
KEGG pathway bbrs01110

Modules complete in this genome
Valine/isoleucine biosynthesis, pyruvate => valine / 2-oxobutanoate => isoleucine (M00019)
Threonine biosynthesis, aspartate => homoserine => threonine (M00018)
Leucine biosynthesis, 2-oxoisovalerate => 2-oxoisocaproate (M00432)
dTDP-L-Rha biosynthesis, Glc-1P => dTDP-L-Rha (M00793)
